# Microbial metabolism in diverse environments - Staphylococcus aureus subsp. aureus ST228/15532 (MRSA)
KEGG pathway sauk01120
Organism: Staphylococcus aureus subsp. aureus ST228/15532 (MRSA) (Prokaryotes > Bacteria > Bacilli > Staphylococcus)
Derived from the reference map by orthology, which does not show that the pathway is active here.
Class: Pathway map

Pentose phosphate pathway (Pentose phosphate cycle) (module M00004, complete in this genome)
(1) beta-D-Glucose 6-phosphate <=> D-Glucono-1,5-lactone 6-phosphate. beta-D-Glucose 6-phosphate + NADP+ <=> D-Glucono-1,5-lactone 6-phosphate + NADPH + H+ (R02736, EC 1.1.1.363, 1.1.1.49). Catalysed by glucose-6-phosphate 1-dehydrogenase: SAI3T3_1010930. Alternatively: beta-D-Glucose 6-phosphate + NAD+ <=> D-Glucono-1,5-lactone 6-phosphate + NADH + H+ (R10907, EC 1.1.1.363). Catalysed by glucose-6-phosphate 1-dehydrogenase: SAI3T3_1010930.
(2) D-Glucono-1,5-lactone 6-phosphate <=> 6-Phospho-D-gluconate. D-Glucono-1,5-lactone 6-phosphate + H2O <=> 6-Phospho-D-gluconate (R02035, EC 3.1.1.31). Catalysed by 6-phosphogluconolactonase: SAI3T3_1014590.
(3) 6-Phospho-D-gluconate <=> D-Ribulose 5-phosphate. 6-Phospho-D-gluconate + NADP+ <=> D-Ribulose 5-phosphate + CO2 + NADPH + H+ (R01528, EC 1.1.1.44). Catalysed by 6-phosphogluconate dehydrogenase: gnd (SAI3T3_1010980). Alternatively: 6-Phospho-D-gluconate + NAD+ <=> D-Ribulose 5-phosphate + CO2 + NADH + H+ (R10221, EC 1.1.1.343). Catalysed by 6-phosphogluconate dehydrogenase: gnd.
(4) D-Ribulose 5-phosphate <=> D-Xylulose 5-phosphate (R01529, EC 5.1.3.1). Catalysed by ribulose-phosphate 3-epimerase: cfxE (SAI3T3_1008720).
(5) From the product of step 3: D-Ribulose 5-phosphate <=> D-Ribose 5-phosphate. D-Ribose 5-phosphate <=> D-Ribulose 5-phosphate (R01056, EC 5.3.1.6). Catalysed by ribose 5-phosphate isomerase A: rpiA (SAI3T3_1017290).
(6) D-Ribose 5-phosphate + D-Xylulose 5-phosphate <=> Sedoheptulose 7-phosphate + D-Glyceraldehyde 3-phosphate. Sedoheptulose 7-phosphate + D-Glyceraldehyde 3-phosphate <=> D-Ribose 5-phosphate + D-Xylulose 5-phosphate (R01641, EC 2.2.1.1). Catalysed by transketolase: tktA (SAI3T3_1009640).
(7) Sedoheptulose 7-phosphate + D-Glyceraldehyde 3-phosphate <=> D-Erythrose 4-phosphate + D-Fructose 6-phosphate (R08575, EC 2.2.1.2). Catalysed by transaldolase: SAI3T3_1013070.
(8) D-Erythrose 4-phosphate + D-Xylulose 5-phosphate <=> D-Fructose 6-phosphate + D-Glyceraldehyde 3-phosphate. D-Fructose 6-phosphate + D-Glyceraldehyde 3-phosphate <=> D-Erythrose 4-phosphate + D-Xylulose 5-phosphate (R01067, EC 2.2.1.1). Catalysed by transketolase: tktA.
(9) D-Fructose 6-phosphate <=> alpha-D-Glucose 6-phosphate. alpha-D-Glucose 6-phosphate <=> D-Fructose 6-phosphate (R13199, EC 5.3.1.9). Catalysed by glucose-6-phosphate isomerase: SAI3T3_1006740.
(10) alpha-D-Glucose 6-phosphate <=> beta-D-Glucose 6-phosphate (R02739, EC 5.3.1.9). Catalysed by glucose-6-phosphate isomerase: SAI3T3_1006740.

Formaldehyde assimilation, ribulose monophosphate pathway (module M00345, complete in this genome)
(1) D-Ribulose 5-phosphate + Formaldehyde <=> D-arabino-Hex-3-ulose 6-phosphate (R05338, EC 4.1.2.43). Catalysed by 3-hexulose-6-phosphate synthase: SAI3T3_1004410.
(2) D-arabino-Hex-3-ulose 6-phosphate <=> D-Fructose 6-phosphate (R05339, EC 5.3.1.27). Catalysed by 6-phospho-3-hexuloisomerase: SAI3T3_1004420.
(3) D-Fructose 6-phosphate <=> D-Fructose 1,6-bisphosphate. ATP + D-Fructose 6-phosphate <=> ADP + D-Fructose 1,6-bisphosphate (R00756, EC 2.7.1.11). Catalysed by 6-phosphofructokinase 1: pfkA (SAI3T3_1012380).
(4) D-Fructose 1,6-bisphosphate <=> D-Glyceraldehyde 3-phosphate. D-Fructose 1,6-bisphosphate <=> Glycerone phosphate + D-Glyceraldehyde 3-phosphate (R01068, EC 4.1.2.13). Catalysed by fructose-bisphosphate aldolase, class I: fda (SAI3T3_1019460); fructose-bisphosphate aldolase, class II: SAI3T3_1015650.

Phosphate acetyltransferase-acetate kinase pathway, acetyl-CoA => acetate (module M00579, complete in this genome)
(1) Acetyl-CoA <=> Acetyl phosphate. Acetyl-CoA + Orthophosphate <=> CoA + Acetyl phosphate (R00230, EC 2.3.1.8). Catalysed by phosphate acetyltransferase: pta (SAI3T3_1004530).
(2) Acetyl phosphate <=> Acetate. ATP + Acetate <=> ADP + Acetyl phosphate (R00315, EC 2.7.2.1). Catalysed by acetate kinase: ackA (SAI3T3_1012490).

Reductive pentose phosphate cycle (Calvin cycle) (module M00165, partly present)
(1) CO2 + D-Ribulose 1,5-bisphosphate <=> 3-Phospho-D-glycerate. Reaction R00024. No gene is listed for this step.
(2) 3-Phospho-D-glycerate <=> 3-Phospho-D-glyceroyl phosphate. ATP + 3-Phospho-D-glycerate <=> ADP + 3-Phospho-D-glyceroyl phosphate (R01512, EC 2.7.2.3). Catalysed by phosphoglycerate kinase: pgk (SAI3T3_1006080).
(3) 3-Phospho-D-glyceroyl phosphate <=> D-Glyceraldehyde 3-phosphate. D-Glyceraldehyde 3-phosphate + Orthophosphate + NAD+ <=> 3-Phospho-D-glyceroyl phosphate + NADH + H+ (R01061, EC 1.2.1.12, 1.2.1.59). Catalysed by glyceraldehyde 3-phosphate dehydrogenase (phosphorylating): gap (SAI3T3_1006070); glyceraldehyde-3-phosphate dehydrogenase (NAD(P)+) (phosphorylating): gapB (SAI3T3_1012270). Alternatively: D-Glyceraldehyde 3-phosphate + Orthophosphate + NADP+ <=> 3-Phospho-D-glyceroyl phosphate + NADPH + H+ (R01063, EC 1.2.1.59). Catalysed by glyceraldehyde-3-phosphate dehydrogenase (NAD(P)+) (phosphorylating): gapB.
(4) D-Glyceraldehyde 3-phosphate <=> Glycerone phosphate (R01015, EC 5.3.1.1). Catalysed by triosephosphate isomerase (TIM): tpi (SAI3T3_1006090).
(5) D-Glyceraldehyde 3-phosphate + Glycerone phosphate <=> D-Fructose 1,6-bisphosphate. Reaction R01068 (fda, SAI3T3_1015650), as in step 4 of module M00345.
(6) D-Fructose 1,6-bisphosphate <=> D-Fructose 6-phosphate. D-Fructose 1,6-bisphosphate + H2O <=> D-Fructose 6-phosphate + Orthophosphate (R00762, EC 3.1.3.11). Catalysed by fructose-1,6-bisphosphatase III: fbp (SAI3T3_1018730).
(7) D-Fructose 6-phosphate + D-Glyceraldehyde 3-phosphate <=> D-Erythrose 4-phosphate + D-Xylulose 5-phosphate. Reaction R01067 (tktA), as in step 8 of module M00004.
(8) D-Erythrose 4-phosphate + Glycerone phosphate <=> Sedoheptulose 1,7-bisphosphate. Sedoheptulose 1,7-bisphosphate <=> Glycerone phosphate + D-Erythrose 4-phosphate (R01829, EC 4.1.2.13). Catalysed by fructose-bisphosphate aldolase, class I: fda; fructose-bisphosphate aldolase, class II: SAI3T3_1015650.
(9) From the product of step 7: D-Erythrose 4-phosphate + D-Fructose 6-phosphate <=> Sedoheptulose 7-phosphate + D-Glyceraldehyde 3-phosphate. Reaction R08575 (SAI3T3_1013070), as in step 7 of module M00004.
(10) From the product of step 8: Sedoheptulose 1,7-bisphosphate <=> Sedoheptulose 7-phosphate. Reaction R01845. No gene is listed for this step.
(11) Sedoheptulose 7-phosphate + D-Glyceraldehyde 3-phosphate <=> D-Ribose 5-phosphate + D-Xylulose 5-phosphate. Reaction R01641 (tktA), as in step 6 of module M00004.
(12) D-Ribose 5-phosphate <=> D-Ribulose 5-phosphate. Reaction R01056 (rpiA), as in step 5 of module M00004.
(13) From the product of step 11: D-Xylulose 5-phosphate <=> D-Ribulose 5-phosphate. Reaction R01529 (cfxE), as in step 4 of module M00004.
(14) D-Ribulose 5-phosphate <=> D-Ribulose 1,5-bisphosphate. Reaction R01523. No gene is listed for this step.

Reductive citrate cycle (Arnon-Buchanan cycle) (module M00173, partly present)
(1) Acetyl-CoA <=> Pyruvate. 2 Reduced ferredoxin + Acetyl-CoA + CO2 + 2 H+ <=> 2 Oxidized ferredoxin + Pyruvate + CoA (R01196, EC 1.2.7.11). Catalysed by 2-oxoglutarate/2-oxoacid ferredoxin oxidoreductase subunit alpha: SAI3T3_1009280; 2-oxoglutarate/2-oxoacid ferredoxin oxidoreductase subunit beta: SAI3T3_1009290.
(2) Pyruvate <=> Phosphoenolpyruvate. Reaction R00199 or R00206. No gene is listed for this step.
(3) Phosphoenolpyruvate <=> Oxaloacetate. Reaction R00345. No gene is listed for this step.
- Alternative to steps 2-3: Pyruvate <=> Oxaloacetate. ATP + Pyruvate + HCO3- <=> ADP + Orthophosphate + Oxaloacetate (R00344, EC 6.4.1.1). Catalysed by pyruvate carboxylase: pycA (SAI3T3_1007930).
(4) Oxaloacetate <=> (S)-Malate. Reaction R00342. No gene is listed for this step.
(5) (S)-Malate <=> Fumarate. (S)-Malate <=> Fumarate + H2O (R01082, EC 4.2.1.2). Catalysed by fumarate hydratase, class II: SAI3T3_1013700.
(6) Fumarate <=> Succinate. Quinone + Succinate <=> Hydroquinone + Fumarate (R02164, EC 1.3.5.1). Catalysed by succinate dehydrogenase flavoprotein subunit: SAI3T3_1008180; succinate dehydrogenase iron-sulfur subunit: SAI3T3_1008190; succinate dehydrogenase cytochrome b subunit: sdhC (SAI3T3_1008170).
(7) Succinate <=> Succinyl-CoA. ATP + Succinate + CoA <=> ADP + Orthophosphate + Succinyl-CoA (R00405, EC 6.2.1.5). Catalysed by succinyl-CoA synthetase alpha subunit: sucD (SAI3T3_1008900); succinyl-CoA synthetase beta subunit: sucC (SAI3T3_1008890).
(8) Succinyl-CoA <=> 2-Oxoglutarate. 2 Reduced ferredoxin + Succinyl-CoA + CO2 + 2 H+ <=> 2 Oxidized ferredoxin + 2-Oxoglutarate + CoA (R01197, EC 1.2.7.11, 1.2.7.3). Catalysed by 2-oxoglutarate/2-oxoacid ferredoxin oxidoreductase subunit alpha: SAI3T3_1009280; 2-oxoglutarate/2-oxoacid ferredoxin oxidoreductase subunit beta: SAI3T3_1009290.
(9) 2-Oxoglutarate <=> Isocitrate. Isocitrate + NADP+ <=> 2-Oxoglutarate + CO2 + NADPH + H+ (R00267, EC 1.1.1.42). Catalysed by isocitrate dehydrogenase: citC (SAI3T3_1012340).
(10) Isocitrate <=> cis-Aconitate. Isocitrate <=> cis-Aconitate + H2O (R01900, EC 4.2.1.3). Catalysed by aconitate hydratase: citB (SAI3T3_1009700).
(11) cis-Aconitate <=> Citrate. Citrate <=> cis-Aconitate + H2O (R01325, EC 4.2.1.3). Catalysed by aconitate hydratase: citB.
(12) Citrate <=> (3S)-Citryl-CoA. Reaction R01322. No gene is listed for this step.
(13) (3S)-Citryl-CoA <=> Oxaloacetate + Acetyl-CoA. Reaction R00354. No gene is listed for this step.

Dissimilatory nitrate reduction, nitrate => ammonia (module M00530, partly present)
(1) Nitrate <=> Nitrite. Nitrite + Acceptor + H2O <=> Nitrate + Reduced acceptor (R00798, EC 1.7.99.-). Catalysed by nitrate reductase / nitrite oxidoreductase, alpha subunit: narG (SAI3T3_1017760); nitrate reductase / nitrite oxidoreductase, beta subunit: narH (SAI3T3_1017750); nitrate reductase gamma subunit: narI (SAI3T3_1017730). Alternatively: Nitrate + Hydroquinone <=> Nitrite + Quinone + H2O (R09497, EC 1.7.5.1). Catalysed by nitrate reductase / nitrite oxidoreductase, alpha subunit: narG; nitrate reductase / nitrite oxidoreductase, beta subunit: narH; nitrate reductase gamma subunit: narI.
(2) Nitrite <=> Ammonia. Ammonia + 3 NAD+ + 2 H2O <=> Nitrite + 3 NADH + 3 H+ (R00787, EC 1.7.1.4). Catalysed by nitrite reductase [NAD(P)H] large subunit: SAI3T3_1017780.

Further reactions
- Acetyl-CoA <=> Malonyl-CoA. ATP + Acetyl-CoA + HCO3- <=> ADP + Orthophosphate + Malonyl-CoA (R00742, EC 6.4.1.2). Catalysed by acetyl-CoA carboxylase, biotin carboxylase subunit: accC (SAI3T3_1011080), accC_1 (SAI3T3_1011670); acetyl-CoA carboxylase carboxyl transferase subunit alpha: accA (SAI3T3_1012390); acetyl-CoA carboxylase carboxyl transferase subunit beta: accD (SAI3T3_1012400); acetyl-CoA carboxylase biotin carboxyl carrier protein: accB (SAI3T3_1011090).
- Propenoyl-CoA <=> Propanoyl-CoA. Propanoyl-CoA + NADP+ <=> Propenoyl-CoA + NADPH + H+ (R00919, EC 1.3.1.-). Catalysed by acrylyl-CoA reductase (NADPH): SAI3T3_1017580.
- (S)-3-Hydroxybutanoyl-CoA <=> Acetoacetyl-CoA. (S)-3-Hydroxybutanoyl-CoA + NAD+ <=> Acetoacetyl-CoA + NADH + H+ (R01975, EC 1.1.1.35). Catalysed by 3-hydroxyacyl-CoA dehydrogenase: SAI3T3_1001770.
- Acetoacetyl-CoA <=> Acetyl-CoA. 2 Acetyl-CoA <=> CoA + Acetoacetyl-CoA (R00238, EC 2.3.1.16, 2.3.1.9). Catalysed by acetyl-CoA C-acetyltransferase: SAI3T3_1002720, SAI3T3_1004460; acetyl-CoA acyltransferase: SAI3T3_1001760.
- Catechol <=> 2-Hydroxymuconate semialdehyde. Catechol + Oxygen <=> 2-Hydroxymuconate semialdehyde (R00816, EC 1.13.11.2). Catalysed by catechol 2,3-dioxygenase: SAI3T3_1018770.
- Acetaldehyde <=> Acetyl-CoA. Acetaldehyde + CoA + NAD+ <=> Acetyl-CoA + NADH + H+ (R00228, EC 1.2.1.10). Catalysed by acetaldehyde dehydrogenase / alcohol dehydrogenase: adhE (SAI3T3_1001030).
- 4-Methylcatechol <=> 2-Hydroxy-5-methyl-cis,cis-muconic semialdehyde. 4-Methylcatechol + Oxygen <=> 2-Hydroxy-5-methyl-cis,cis-muconic semialdehyde (R05295, EC 1.13.11.2). Catalysed by catechol 2,3-dioxygenase: SAI3T3_1018770.
- Oxaloacetate + Acetyl-CoA <=> Citrate. Citrate + CoA <=> Acetyl-CoA + H2O + Oxaloacetate (R00351, EC 2.3.3.1, 2.3.3.5). Catalysed by citrate synthase: citZ (SAI3T3_1012350).
- Isocitrate <=> Oxalosuccinate. Isocitrate + NADP+ <=> Oxalosuccinate + NADPH + H+ (R01899, EC 1.1.1.42). Catalysed by isocitrate dehydrogenase: citC.
- Oxalosuccinate <=> 2-Oxoglutarate. Oxalosuccinate <=> 2-Oxoglutarate + CO2 (R00268, EC 1.1.1.42). Catalysed by isocitrate dehydrogenase: citC.
- 2-Oxoglutarate <=> L-Glutamate. L-Glutamate + NADP+ + H2O <=> 2-Oxoglutarate + Ammonia + NADPH + H+ (R00248, EC 1.4.1.13). Catalysed by glutamate synthase (NADPH) large chain: gltB (SAI3T3_1003450); glutamate synthase (NADPH) small chain: gltD (SAI3T3_1003460).
- Glutaryl-CoA <=> Crotonoyl-CoA. Glutaryl-CoA + Electron-transferring flavoprotein <=> Crotonoyl-CoA + Reduced electron-transferring flavoprotein + CO2 (R02488, EC 1.3.8.6). Catalysed by glutaryl-CoA dehydrogenase: fadD (SAI3T3_1001780).
- Glycine <=> L-Serine. 5,10-Methylenetetrahydrofolate + Glycine + H2O <=> Tetrahydrofolate + L-Serine (R00945, EC 2.1.2.1). Catalysed by glycine hydroxymethyltransferase: glyA (SAI3T3_1015560).
- Hydroxypyruvate <=> D-Glycerate. D-Glycerate + NAD+ <=> Hydroxypyruvate + NADH + H+ (R01388, EC 1.1.1.26). Catalysed by glyoxylate reductase: SAI3T3_1006540.
- D-Glycerate <=> 2-Phospho-D-glycerate. D-Glycerate + ATP <=> 2-Phospho-D-glycerate + ADP (R08572, EC 2.7.1.165). Catalysed by glycerate 2-kinase: SAI3T3_1005770, glxK (SAI3T3_1018050).
- 2-Phospho-D-glycerate <=> Phosphoenolpyruvate. 2-Phospho-D-glycerate <=> Phosphoenolpyruvate + H2O (R00658, EC 4.2.1.11). Catalysed by enolase 1/2/3: eno (SAI3T3_1006110).
- 3-Oxoadipyl-CoA <=> Succinyl-CoA. Succinyl-CoA + Acetyl-CoA <=> CoA + 3-Oxoadipyl-CoA (R00829, EC 2.3.1.16). Catalysed by acetyl-CoA acyltransferase: SAI3T3_1001760.
- Acetate <=> Acetyl-CoA. ATP + Acetate + CoA <=> AMP + Diphosphate + Acetyl-CoA (R00235, EC 6.2.1.1). Catalysed by acetyl-CoA synthetase: acs (SAI3T3_1012700), SAI3T3_1019480.
- Formate + Tetrahydrofolate <=> 10-Formyltetrahydrofolate. Tetrahydrofolate + Formate + ATP <=> ADP + Orthophosphate + 10-Formyltetrahydrofolate (R00943, EC 6.3.4.3). Catalysed by formate--tetrahydrofolate ligase: fhs (SAI3T3_1012690).
- 10-Formyltetrahydrofolate <=> 5,10-Methenyltetrahydrofolate. 5,10-Methenyltetrahydrofolate + H2O <=> 10-Formyltetrahydrofolate + H+ (R01655, EC 3.5.4.9). Catalysed by methylenetetrahydrofolate dehydrogenase (NADP+) / methenyltetrahydrofolate cyclohydrolase: folD (SAI3T3_1007530).
- 5,10-Methenyltetrahydrofolate <=> 5,10-Methylenetetrahydrofolate. 5,10-Methylenetetrahydrofolate + NADP+ <=> 5,10-Methenyltetrahydrofolate + NADPH (R01220, EC 1.5.1.5). Catalysed by methylenetetrahydrofolate dehydrogenase (NADP+) / methenyltetrahydrofolate cyclohydrolase: folD.
- 5,10-Methylenetetrahydrofolate <=> 5-Methyltetrahydrofolate. 5-Methyltetrahydrofolate + NAD+ <=> 5,10-Methylenetetrahydrofolate + NADH + H+ (R07168, EC 1.5.1.54). Catalysed by methionine synthase / methylenetetrahydrofolate reductase (NADH): SAI3T3_1002750.
- L-Aspartate <=> 4-Phospho-L-aspartate. ATP + L-Aspartate <=> ADP + 4-Phospho-L-aspartate (R00480, EC 2.7.2.4). Catalysed by aspartate kinase: SAI3T3_1009540, lysC (SAI3T3_1010070).
- 4-Phospho-L-aspartate <=> L-Aspartate 4-semialdehyde. L-Aspartate 4-semialdehyde + Orthophosphate + NADP+ <=> 4-Phospho-L-aspartate + NADPH + H+ (R02291, EC 1.2.1.11). Catalysed by aspartate-semialdehyde dehydrogenase: asd (SAI3T3_1010080).
- Ascorbate <=> L-Ascorbate 6-phosphate. Protein N(pi)-phospho-L-histidine + Ascorbate <=> Protein histidine + L-Ascorbate 6-phosphate (R07671, EC 2.7.1.194). Catalysed by ascorbate PTS system EIIC component: SAI3T3_1002540.
- Oxaloacetate <=> Phosphoenolpyruvate. ATP + Oxaloacetate <=> ADP + Phosphoenolpyruvate + CO2 (R00341, EC 4.1.1.49). Catalysed by phosphoenolpyruvate carboxykinase (ATP): pckA (SAI3T3_1013120).
- Sulfite <=> Hydrogen sulfide. Hydrogen sulfide + 3 NADP+ + 3 H2O <=> Sulfite + 3 NADPH + 3 H+ (R00858, EC 1.8.1.2). Catalysed by sulfite reductase (NADPH) flavoprotein alpha-component: SAI3T3_1019580.
- Nitrite <=> Ammonia. Ammonia + 3 NADP+ + 2 H2O <=> Nitrite + 3 NADPH + 3 H+ (R00789, EC 1.7.1.4). Catalysed by nitrite reductase [NAD(P)H] large subunit: SAI3T3_1017780.
- (Z)-But-2-ene-1,2,3-tricarboxylate <=> (2S,3R)-3-Hydroxybutane-1,2,3-tricarboxylate. (2S,3R)-3-Hydroxybutane-1,2,3-tricarboxylate <=> (Z)-But-2-ene-1,2,3-tricarboxylate + H2O (R04425, EC 4.2.1.99). Catalysed by aconitate hydratase A / 2-methylisocitrate dehydratase: citB.
- (S)-Malate <=> Oxaloacetate. (S)-Malate + Quinone <=> Oxaloacetate + Hydroquinone (R00361, EC 1.1.5.4). Catalysed by malate dehydrogenase (quinone): mqo1 (SAI3T3_1017530), mqo2 (SAI3T3_1019470).
- Acetaldehyde <=> Acetate. Acetaldehyde + NAD+ + H2O <=> Acetate + NADH + H+ (R00710, EC 1.2.1.3). Catalysed by aldehyde dehydrogenase (NAD+): SAI3T3_1001200, aldA (SAI3T3_1015630).
- Glycolate <=> Glyoxylate. Glycolate + NAD+ <=> Glyoxylate + NADH + H+ (R00717, EC 1.1.1.26). Catalysed by glyoxylate reductase: SAI3T3_1006540.
- Pyruvate <=> Phosphoenolpyruvate. ATP + Pyruvate <=> ADP + Phosphoenolpyruvate (R00200, EC 2.7.1.40). Catalysed by pyruvate kinase: pykA (SAI3T3_1012370).
- Pyruvate <=> Acetyl-CoA. Pyruvate + CoA + NAD+ <=> Acetyl-CoA + CO2 + NADH + H+ (R00209, EC 1.2.1.104). Catalysed by pyruvate dehydrogenase E1 component subunit alpha: SAI3T3_1007770; pyruvate dehydrogenase E1 component subunit beta: pdhB (SAI3T3_1007780); dihydrolipoyl dehydrogenase: pdhD (SAI3T3_1007800), SAI3T3_1011040; pyruvate dehydrogenase E2 component (dihydrolipoyllysine-residue acetyltransferase): pdhC (SAI3T3_1007790).
- Pyruvate <=> Acetyl-CoA. Acetyl-CoA + Formate <=> CoA + Pyruvate (R00212, EC 2.3.1.54). Catalysed by formate C-acetyltransferase: pflB (SAI3T3_1001720).
- L-Glutamate <=> L-Glutamine. 2 L-Glutamate + NADP+ <=> L-Glutamine + 2-Oxoglutarate + NADPH + H+ (R00114, EC 1.4.1.13). Catalysed by glutamate synthase (NADPH) large chain: gltB; glutamate synthase (NADPH) small chain: gltD.
- L-Glutamate <=> 2-Oxoglutarate. L-Glutamate + NAD+ + H2O <=> 2-Oxoglutarate + Ammonia + NADH + H+ (R00243, EC 1.4.1.2). Catalysed by glutamate dehydrogenase: gudB (SAI3T3_1006700).
- 2-Oxoglutarate <=> Succinyl-CoA. 2-Oxoglutarate + CoA + NAD+ <=> Succinyl-CoA + CO2 + NADH + H+ (R08549, EC 1.2.1.105). Catalysed by 2-oxoglutarate dehydrogenase E1 component: sucA (SAI3T3_1010220); dihydrolipoyl dehydrogenase: pdhD, SAI3T3_1011040; 2-oxoglutarate dehydrogenase E2 component (dihydrolipoamide succinyltransferase): odhB (SAI3T3_1010210).
- 4-Aminobutanoate <=> Succinate semialdehyde. 4-Aminobutanoate + 2-Oxoglutarate <=> Succinate semialdehyde + L-Glutamate (R01648, EC 2.6.1.19). Catalysed by 4-aminobutyrate aminotransferase: SAI3T3_1019450.
- L-Glutamyl-tRNA(Glu) <=> (S)-4-Amino-5-oxopentanoate. L-Glutamyl-tRNA(Glu) + NADPH + H+ <=> (S)-4-Amino-5-oxopentanoate + tRNA(Glu) + NADP+ (R04109, EC 1.2.1.70). Catalysed by glutamyl-tRNA reductase: hemA (SAI3T3_1012150).
- (S)-4-Amino-5-oxopentanoate <=> 5-Aminolevulinate. 5-Aminolevulinate <=> (S)-4-Amino-5-oxopentanoate (R02272, EC 5.4.3.8). Catalysed by glutamate-1-semialdehyde 2,1-aminomutase: hemL (SAI3T3_1012100), hemL (SAI3T3_1014100).
- 5-Aminolevulinate <=> Porphobilinogen. 2 5-Aminolevulinate <=> Porphobilinogen + 2 H2O (R00036, EC 4.2.1.24). Catalysed by porphobilinogen synthase: hemB (SAI3T3_1012110).
- Porphobilinogen <=> Hydroxymethylbilane. 4 Porphobilinogen + H2O <=> Hydroxymethylbilane + 4 Ammonia (R00084, EC 2.5.1.61). Catalysed by hydroxymethylbilane synthase: hemC (SAI3T3_1012130).
- Hydroxymethylbilane <=> Uroporphyrinogen III. Hydroxymethylbilane <=> Uroporphyrinogen III + H2O (R03165, EC 4.2.1.75). Catalysed by uroporphyrinogen-III synthase: hemD (SAI3T3_1012120).
- Uroporphyrinogen III <=> Precorrin 2. 2 S-Adenosyl-L-methionine + Uroporphyrinogen III <=> 2 S-Adenosyl-L-homocysteine + Precorrin 2 (R03194, EC 2.1.1.107). Catalysed by uroporphyrin-III C-methyltransferase: nasF (SAI3T3_1017770).
- 3-Phospho-D-glycerate <=> 3-Phosphonooxypyruvate. 3-Phospho-D-glycerate + NAD+ <=> 3-Phosphonooxypyruvate + NADH + H+ (R01513, EC 1.1.1.95). Catalysed by D-3-phosphoglycerate dehydrogenase / 2-oxoglutarate reductase: serA (SAI3T3_1012610).
- D-Ribose 5-phosphate <=> 5-Phospho-alpha-D-ribose 1-diphosphate. ATP + D-Ribose 5-phosphate <=> AMP + 5-Phospho-alpha-D-ribose 1-diphosphate (R01049, EC 2.7.6.1). Catalysed by ribose-phosphate pyrophosphokinase: prs (SAI3T3_1003710).
- D-Lysine <=> 6-Amino-2-oxohexanoate. D-Lysine + 2-Oxo acid <=> 6-Amino-2-oxohexanoate + D-Amino acid (R02851, EC 2.6.1.21). Catalysed by D-alanine transaminase: SAI3T3_1012850.
- L-Serine <=> O-Acetyl-L-serine. L-Serine + Acetyl-CoA <=> O-Acetyl-L-serine + CoA (R00586, EC 2.3.1.30). Catalysed by serine O-acetyltransferase: cysE (SAI3T3_1004060).
- Hydrogen sulfide + O-Acetyl-L-serine <=> Acetate + L-Cysteine. O-Acetyl-L-serine + Hydrogen sulfide <=> L-Cysteine + Acetate (R00897, EC 2.5.1.47). Catalysed by cysteine synthase: cysK (SAI3T3_1003810).
- L-Serine <=> 5,10-Methylenetetrahydromethanopterin. L-Serine + 5,6,7,8-Tetrahydromethanopterin <=> 5,10-Methylenetetrahydromethanopterin + Glycine + H2O (R09099, EC 2.1.2.1). Catalysed by glycine hydroxymethyltransferase: glyA.
- 2-Phospho-D-glycerate <=> 3-Phospho-D-glycerate (R01518, EC 5.4.2.11, 5.4.2.12). Catalysed by 2,3-bisphosphoglycerate-dependent phosphoglycerate mutase: SAI3T3_1002850, gpm (SAI3T3_1017910); 2,3-bisphosphoglycerate-independent phosphoglycerate mutase: pgm (SAI3T3_1006100).
- alpha-D-Glucose 6-phosphate <=> beta-D-Fructose 6-phosphate (R02740, EC 5.3.1.9). Catalysed by glucose-6-phosphate isomerase: SAI3T3_1006740.
- Formate <=> CO2. Formate + NAD+ <=> H+ + CO2 + NADH (R00519, EC 1.17.1.9). Catalysed by formate dehydrogenase: fdh (SAI3T3_1001270); formate dehydrogenase major subunit: SAI3T3_1017040.
- 2,3-Dihydroxytoluene <=> 2-Hydroxy-6-keto-2,4-heptadienoate. 2,3-Dihydroxytoluene + Oxygen <=> 2-Hydroxy-6-keto-2,4-heptadienoate (R04089, EC 1.13.11.2). Catalysed by catechol 2,3-dioxygenase: SAI3T3_1018770.
- D-Gluconic acid <=> 6-Phospho-D-gluconate. ATP + D-Gluconic acid <=> ADP + 6-Phospho-D-gluconate (R01737, EC 2.7.1.12). Catalysed by gluconokinase: gntK (SAI3T3_1018630).
- L-Aspartate 4-semialdehyde <=> (2S,4S)-4-Hydroxy-2,3,4,5-tetrahydrodipicolinate. L-Aspartate 4-semialdehyde + Pyruvate <=> (2S,4S)-4-Hydroxy-2,3,4,5-tetrahydrodipicolinate + H2O (R10147, EC 4.3.3.7). Catalysed by 4-hydroxy-tetrahydrodipicolinate synthase: dapA (SAI3T3_1010090).
- 3-Hydroxypimeloyl-CoA <=> 3-Oxopimeloyl-CoA. 3-Hydroxypimeloyl-CoA + NAD+ <=> 3-Oxopimeloyl-CoA + NADH + H+ (R05305, EC 1.1.1.35). Catalysed by 3-hydroxyacyl-CoA dehydrogenase: SAI3T3_1001770.
- 3-Oxopimeloyl-CoA <=> Glutaryl-CoA. 3-Oxopimeloyl-CoA + CoA <=> Glutaryl-CoA + Acetyl-CoA (R05586, EC 2.3.1.16). Catalysed by acetyl-CoA acyltransferase: SAI3T3_1001760.
- Urea <=> HCO3- + Ammonia. Urea + 2 H2O <=> HCO3- + 2 Ammonia (R13420, EC 3.5.1.5). Catalysed by urease subunit alpha: ureC (SAI3T3_1016900).
- Ammonia <=> L-Glutamine. ATP + L-Glutamate + Ammonia <=> ADP + Orthophosphate + L-Glutamine (R00253, EC 6.3.1.2). Catalysed by glutamine synthetase: glnA (SAI3T3_1009440).
- 3'-Phosphoadenylyl sulfate <=> Adenylyl sulfate. 3'-Phosphoadenylyl sulfate + H2O <=> Adenylyl sulfate + Orthophosphate (R00508, EC 3.1.3.7). Catalysed by bifunctional oligoribonuclease and PAP phosphatase NrnA: SAI3T3_1012430.
- O-Succinyl-L-homoserine + Hydrogen sulfide <=> L-Homocysteine + Succinate (R01288, EC 2.5.1.48). Catalysed by cystathionine gamma-synthase: SAI3T3_1002770.
- Hydrogen sulfide <=> Polysulfide. n Hydrogen sulfide + n Quinone <=> Polysulfide + n Hydroquinone (R10152, EC 1.8.5.4). Catalysed by sulfide:quinone oxidoreductase: SAI3T3_1000470.
- Carbamoyl phosphate <=> Ammonia + CO2. ATP + Ammonia + HCO3- <=> ADP + Carbamoyl phosphate + H2O (R00150, EC 2.7.2.2). Catalysed by carbamate kinase: SAI3T3_1008310, arcC2 (SAI3T3_1019690).
- D-Glucose 1-phosphate <=> UDP-glucose. UTP + D-Glucose 1-phosphate <=> Diphosphate + UDP-glucose (R00289, EC 2.7.7.9). Catalysed by UTP--glucose-1-phosphate uridylyltransferase: gtaB (SAI3T3_1018600).
- (R)-Lactate <=> Pyruvate. (R)-Lactate + NAD+ <=> Pyruvate + NADH + H+ (R00704, EC 1.1.1.28). Catalysed by D-lactate dehydrogenase: ddh (SAI3T3_1018790), SAI3T3_1019040.
- Ethanol <=> Acetaldehyde. Ethanol + NAD+ <=> Acetaldehyde + NADH + H+ (R00754, EC 1.1.1.1). Catalysed by acetaldehyde dehydrogenase / alcohol dehydrogenase: adhE; alcohol dehydrogenase, propanol-preferring: SAI3T3_1004680.
- D-Fructose 1-phosphate <=> Glycerone phosphate. D-Fructose 1-phosphate <=> Glycerone phosphate + D-Glyceraldehyde (R02568, EC 4.1.2.13). Catalysed by fructose-bisphosphate aldolase, class I: fda; fructose-bisphosphate aldolase, class II: SAI3T3_1015650.
- alpha-D-Glucose <=> beta-D-Glucose (R01602, EC 5.1.3.3). Catalysed by aldose 1-epimerase: SAI3T3_1017310.
- beta-D-Glucose <=> beta-D-Glucose 6-phosphate. ATP + beta-D-Glucose <=> ADP + beta-D-Glucose 6-phosphate (R01600, EC 2.7.1.2). Catalysed by glucokinase: glcK (SAI3T3_1011220).
- alpha-D-Glucose <=> alpha-D-Glucose 6-phosphate. ATP + alpha-D-Glucose <=> ADP + alpha-D-Glucose 6-phosphate (R01786, EC 2.7.1.2). Catalysed by glucokinase: glcK.
- D-Glucose 1-phosphate <=> alpha-D-Glucose 6-phosphate (R00959, EC 5.4.2.2). Catalysed by phosphoglucomutase: SAI3T3_1018550.
- Butanal <=> Butanoyl-CoA. Butanal + CoA + NAD+ <=> Butanoyl-CoA + NADH + H+ (R01172, EC 1.2.1.10). Catalysed by acetaldehyde dehydrogenase / alcohol dehydrogenase: adhE.
- L-Homoserine <=> O-Phospho-L-homoserine. ATP + L-Homoserine <=> ADP + O-Phospho-L-homoserine (R01771, EC 2.7.1.39). Catalysed by homoserine kinase: thrB (SAI3T3_1009570).
- O-Phospho-L-homoserine <=> L-Threonine. O-Phospho-L-homoserine + H2O <=> L-Threonine + Orthophosphate (R01466, EC 4.2.3.1). Catalysed by threonine synthase: thrC (SAI3T3_1009560).
- L-Threonine <=> Glycine. L-Threonine <=> Glycine + Acetaldehyde (R00751, EC 4.1.2.48). Catalysed by threonine aldolase: gLY1 (SAI3T3_1009450).
- L-Homoserine <=> L-Aspartate 4-semialdehyde. L-Homoserine + NAD+ <=> L-Aspartate 4-semialdehyde + NADH + H+ (R01773, EC 1.1.1.3). Catalysed by homoserine dehydrogenase: dhoM (SAI3T3_1009550).
- L-Homoserine <=> L-Aspartate 4-semialdehyde. L-Homoserine + NADP+ <=> L-Aspartate 4-semialdehyde + NADPH + H+ (R01775, EC 1.1.1.3). Catalysed by homoserine dehydrogenase: dhoM.
- L-Homoserine <=> O-Succinyl-L-homoserine. Succinyl-CoA + L-Homoserine <=> CoA + O-Succinyl-L-homoserine (R01777, EC 2.3.1.46). Catalysed by homoserine O-acetyltransferase/O-succinyltransferase: SAI3T3_1000100.
- (S)-Lactate <=> Pyruvate. (S)-Lactate + NAD+ <=> Pyruvate + NADH + H+ (R00703, EC 1.1.1.27). Catalysed by L-lactate dehydrogenase: ldh (SAI3T3_1001840), ldh2 (SAI3T3_1019430).
- N-Succinyl-LL-2,6-diaminoheptanedioate <=> LL-2,6-Diaminoheptanedioate. N-Succinyl-LL-2,6-diaminoheptanedioate + H2O <=> Succinate + LL-2,6-Diaminoheptanedioate (R02734, EC 3.5.1.18). Catalysed by succinyl-diaminopimelate desuccinylase: SAI3T3_1012860.
- meso-2,6-Diaminoheptanedioate <=> L-Lysine. meso-2,6-Diaminoheptanedioate <=> L-Lysine + CO2 (R00451, EC 4.1.1.20). Catalysed by diaminopimelate decarboxylase: lysA (SAI3T3_1010140).
- D-Fructose <=> D-Fructose 1-phosphate. Protein N(pi)-phospho-L-histidine + D-Fructose <=> Protein histidine + D-Fructose 1-phosphate (R03232, EC 2.7.1.202). Catalysed by fructose PTS system EIIBC or EIIC component: fruA (SAI3T3_1005410).
- 7-Methyl-3-oxo-6-octenoyl-CoA <=> 5-Methylhex-4-enoyl-CoA + Acetyl-CoA. 7-Methyl-3-oxo-6-octenoyl-CoA + CoA <=> 5-Methylhex-4-enoyl-CoA + Acetyl-CoA (R08091, EC 2.3.1.16). Catalysed by acetyl-CoA acyltransferase: SAI3T3_1001760.
- 5-Methyl-3-oxo-4-hexenoyl-CoA <=> 3-Methylcrotonyl-CoA. 5-Methyl-3-oxo-4-hexenoyl-CoA + CoA <=> 3-Methylcrotonyl-CoA + Acetyl-CoA (R08095, EC 2.3.1.16). Catalysed by acetyl-CoA acyltransferase: SAI3T3_1001760.
- 2,3,4,5-Tetrahydrodipicolinate <=> (2S,4S)-4-Hydroxy-2,3,4,5-tetrahydrodipicolinate. 2,3,4,5-Tetrahydrodipicolinate + NAD+ + H2O <=> (2S,4S)-4-Hydroxy-2,3,4,5-tetrahydrodipicolinate + NADH + H+ (R04198, EC 1.17.1.8). Catalysed by 4-hydroxy-tetrahydrodipicolinate reductase: dapB (SAI3T3_1010100).
- 2,3,4,5-Tetrahydrodipicolinate <=> (2S,4S)-4-Hydroxy-2,3,4,5-tetrahydrodipicolinate. 2,3,4,5-Tetrahydrodipicolinate + NADP+ + H2O <=> (2S,4S)-4-Hydroxy-2,3,4,5-tetrahydrodipicolinate + NADPH + H+ (R04199, EC 1.17.1.8). Catalysed by 4-hydroxy-tetrahydrodipicolinate reductase: dapB.
- 3-Sulfocatechol <=> 2-Hydroxymuconate. 3-Sulfocatechol + Oxygen + H2O <=> 2-Hydroxymuconate + Sulfite (R07795, EC 1.13.11.2). Catalysed by catechol 2,3-dioxygenase: SAI3T3_1018770.
- Chloroacetaldehyde <=> Chloroacetic acid. Chloroacetaldehyde + NAD+ + H2O <=> Chloroacetic acid + NADH + H+ (R05286, EC 1.2.1.3). Catalysed by aldehyde dehydrogenase (NAD+): SAI3T3_1001200, aldA.
- trans-3-Chloro-2-propene-1-ol <=> trans-3-Chloroallyl aldehyde. trans-3-Chloro-2-propene-1-ol + NAD+ <=> trans-3-Chloroallyl aldehyde + NADH + H+ (R05233, EC 1.1.1.1). Catalysed by acetaldehyde dehydrogenase / alcohol dehydrogenase: adhE; alcohol dehydrogenase, propanol-preferring: SAI3T3_1004680.
- trans-3-Chloroallyl aldehyde <=> trans-3-Chloroacrylic acid. trans-3-Chloroallyl aldehyde + H2O <=> trans-3-Chloroacrylic acid + 2 H+ (R05237, EC 1.2.1.3). Catalysed by aldehyde dehydrogenase (NAD+): SAI3T3_1001200, aldA.
- cis-3-Chloro-2-propene-1-ol <=> cis-3-Chloroallyl aldehyde. cis-3-Chloro-2-propene-1-ol + NAD+ <=> cis-3-Chloroallyl aldehyde + NADH + H+ (R05234, EC 1.1.1.1). Catalysed by acetaldehyde dehydrogenase / alcohol dehydrogenase: adhE; alcohol dehydrogenase, propanol-preferring: SAI3T3_1004680.
- cis-3-Chloroallyl aldehyde <=> cis-3-Chloroacrylic acid. cis-3-Chloroallyl aldehyde + H2O <=> cis-3-Chloroacrylic acid + 2 H+ (R05238, EC 1.2.1.3). Catalysed by aldehyde dehydrogenase (NAD+): SAI3T3_1001200, aldA.
- 3-Vinylcatechol <=> 2-Hydroxy-6-oxoocta-2,4,7-trienoate. 3-Vinylcatechol + Oxygen <=> 2-Hydroxy-6-oxoocta-2,4,7-trienoate (R05404, EC 1.13.11.2). Catalysed by catechol 2,3-dioxygenase: SAI3T3_1018770.
- Benzoylacetyl-CoA <=> Benzoyl-CoA. Benzoylacetyl-CoA + CoA <=> Benzoyl-CoA + Acetyl-CoA (R05506, EC 2.3.1.16). Catalysed by acetyl-CoA acyltransferase: SAI3T3_1001760.
- 4-Chlorocatechol <=> 5-Chloro-2-hydroxymuconic semialdehyde. 4-Chlorocatechol + Oxygen <=> 5-Chloro-2-hydroxymuconic semialdehyde (R05406, EC 1.13.11.2). Catalysed by catechol 2,3-dioxygenase: SAI3T3_1018770.
- Lactoyl-CoA <=> (S)-Lactate. Lactoyl-CoA + Acetate <=> (S)-Lactate + Acetyl-CoA (R05508, EC 2.8.3.1). Catalysed by propionate CoA-transferase: SAI3T3_1001800.
- 1-Hydroxymethylnaphthalene <=> 1-Naphthaldehyde. 1-Hydroxymethylnaphthalene + NAD+ <=> 1-Naphthaldehyde + NADH + H+ (R06917, EC 1.1.1.1). Catalysed by acetaldehyde dehydrogenase / alcohol dehydrogenase: adhE; alcohol dehydrogenase, propanol-preferring: SAI3T3_1004680.
- (2-Naphthyl)methanol <=> 2-Naphthaldehyde. (2-Naphthyl)methanol + NAD+ <=> 2-Naphthaldehyde + NADH + H+ (R06927, EC 1.1.1.1). Catalysed by acetaldehyde dehydrogenase / alcohol dehydrogenase: adhE; alcohol dehydrogenase, propanol-preferring: SAI3T3_1004680.
- (R)-Lactate <=> Methylglyoxal. (R)-Lactate <=> Methylglyoxal + H2O (R09796, EC 4.2.1.130). Catalysed by D-lactate dehydratase / protein deglycase: hchA (SAI3T3_1004220).
- Methanesulfonic acid <=> Sulfite. Methanesulfonic acid + Reduced FMN + Oxygen <=> FMN + Sulfite + H2O + Formaldehyde (R10206, EC 1.14.14.34, 1.14.14.5). Catalysed by FMN reductase: SAI3T3_1002600.
- 3,24-Dioxocholest-4-en-26-oyl-CoA <=> 3-Oxochol-4-en-24-oyl-CoA. 3,24-Dioxocholest-4-en-26-oyl-CoA + CoA <=> 3-Oxochol-4-en-24-oyl-CoA + Propanoyl-CoA (R13467, EC 2.3.1.16). Catalysed by acetyl-CoA acyltransferase: SAI3T3_1001760.
- 3,22-Dioxochol-4-en-24-oyl-CoA <=> 3-Oxopregnene-20-carboxyl-CoA. 3,22-Dioxochol-4-en-24-oyl-CoA + CoA <=> 3-Oxopregnene-20-carboxyl-CoA + Acetyl-CoA (R13471, EC 2.3.1.16). Catalysed by acetyl-CoA acyltransferase: SAI3T3_1001760.
- 3-[(3aS,4S,5R,7aS)-5-Hydroxy-7a-methyl-1-oxooctahydro-1H-inden-4-yl]-3-oxopropanoyl-CoA <=> (3aS,4S,5R,7aS)-5-Hydroxy-7a-methyl-1-oxooctahydro-1H-indene-4-carboxyl-CoA + Acetyl-CoA. 3-[(3aS,4S,5R,7aS)-5-Hydroxy-7a-methyl-1-oxooctahydro-1H-inden-4-yl]-3-oxopropanoyl-CoA + CoA <=> (3aS,4S,5R,7aS)-5-Hydroxy-7a-methyl-1-oxooctahydro-1H-indene-4-carboxyl-CoA + Acetyl-CoA (R13479, EC 2.3.1.16). Catalysed by acetyl-CoA acyltransferase: SAI3T3_1001760.
- 9-Carboxy-6-methyl-3,7-dioxononanoyl-CoA <=> 7-Carboxy-4-methyl-5-oxoheptanoyl-CoA. 9-Carboxy-6-methyl-3,7-dioxononanoyl-CoA + CoA <=> 7-Carboxy-4-methyl-5-oxoheptanoyl-CoA + Acetyl-CoA (R13483, EC 2.3.1.16). Catalysed by acetyl-CoA acyltransferase: SAI3T3_1001760.

Modules complete in this genome
- Formaldehyde assimilation, ribulose monophosphate pathway (M00345)
- Pentose phosphate pathway (Pentose phosphate cycle) (M00004)
- Pentose phosphate pathway, oxidative phase, glucose-6P => ribulose-5P (M00006)
- Pentose phosphate pathway, non-oxidative phase, fructose-6P => ribose-5P (M00007)
- Phosphate acetyltransferase-acetate kinase pathway, acetyl-CoA => acetate (M00579)
- Pentose phosphate pathway, archaea, fructose-6P => ribose-5P (M00580)
